One subsystem of FastCoreTest (opencobra/cobratoolbox), a genome-scale metabolic model of Homo sapiens: 11 reactions and 4 genes.

1. hypothetical enyme, EC 3.1.3.74
   H2O + Pyridoxamine 5'-phosphate -> phosphate + Pyridoxamine  (cytosol)
   Genes: PDXP
   Evidence: PMID 14522954, 6380540

2. pyridoxamine kinase, EC 2.7.1.35
   ATP + Pyridoxamine -> ADP + H+ + Pyridoxamine 5'-phosphate  (cytosol)
   Genes: PDXK

3. pyridoxamine 5'-phosphate oxidase, EC 1.4.3.5
   H2O + O2 + Pyridoxamine 5'-phosphate -> Hydrogen peroxide + Ammonium + Pyridoxal 5'-phosphate  (cytosol)
   Genes: PNPO
   Evidence: PMID 6380540

4. Pyridoxal 5-phosphate phosphatase, EC 3.1.3.74
   H2O + Pyridoxal 5'-phosphate -> phosphate + Pyridoxal  (cytosol)
   Genes: PDXP
   Evidence: PMID 14522954, 6380540

5. pyridoxal dehydrogenase, EC 1.2.3.1
   H2O + O2 + Pyridoxal -> Hydrogen peroxide + 4-pyridoxate  (cytosol)
   Genes: AOX1
   Evidence: PMID 6380540

6. pyridoxal kinase, EC 2.7.1.35
   ATP + Pyridoxal -> ADP + H+ + Pyridoxal 5'-phosphate  (cytosol)
   Genes: PDXK

7. Pyridoxamine:oxygen oxidoreductase (deaminating) Vitamin B6 metabolism EC:1.4.3.5
   H2O + O2 + Pyridoxamine <-> Hydrogen peroxide + Ammonium + Pyridoxal  (cytosol)
   Genes: PNPO
   Evidence: PMID 6088736, 9601034

8. Pyridoxine:oxygen oxidoreductase (deaminating) Vitamin B6 metabolism EC:1.1.3.12
   O2 + Pyridoxine <-> Hydrogen peroxide + Pyridoxal  (cytosol)
   Genes: PNPO
   Evidence: PMID 6088736, 9601034

9. pyridoxine 5'-phosphate oxidase, EC 1.4.3.5
   O2 + Pyridoxine 5'-phosphate -> Hydrogen peroxide + Pyridoxal 5'-phosphate  (cytosol)
   Genes: PNPO
   Evidence: PMID 15182361, 6380540

10. Pyridoxine 5-phosphate phosphatase, EC 3.1.3.74
   H2O + Pyridoxine 5'-phosphate -> phosphate + Pyridoxine  (cytosol)
   Genes: PDXP
   Evidence: PMID 14522954, 6380540

11. pyridoxine kinase, EC 2.7.1.35
   ATP + Pyridoxine -> ADP + H+ + Pyridoxine 5'-phosphate  (cytosol)
   Genes: PDXK

Subsystem: Vitamin B6 metabolism